Tetracycline biosynthesis in Salmonella paratyphi B (strain ATCC BAA-1250 / SPB7)
Subsystem of Path2Models BMID000000142156, a genome-scale metabolic model of Salmonella paratyphi B (strain ATCC BAA-1250 / SPB7). It holds 1 reaction and 4 genes.
The model assigns no subsystems; reactions are grouped by the KEGG pathway of their KEGG reaction, so a group may be only a fragment of its pathway. Arrows are two-way because the pipeline did not curate directions.

1. Acetyl-CoA:carbon-dioxide ligase (ADP-forming), EC 6.4.1.2
   H(+) + malonyl-CoA(5-) + ADP + phosphate <-> acetyl-CoA(4-) + ATP + bicarbonate  (intracellular)
   Genes: SPAB_00296 or SPAB_00604 or SPAB_04210 or SPAB_04211
   KEGG R00742

Genes: SPAB_00296, SPAB_00604, SPAB_04210, SPAB_04211